A KEGG organism pathway
Organism: Clostridium butyricum (Prokaryotes > Bacteria > Clostridia > Clostridium) (part 5 of 6)
Derived from the reference map by orthology, which does not show that the pathway is active here.

[Further reactions]
L-Methionine <=> Methanethiol. O-Acetyl-L-homoserine + Methanethiol <=> L-Methionine + Acetate (R00651, EC 2.5.1.49). Catalysed by O-acetylhomoserine (thiol)-lyase: ATN24_02965, ATN24_04500.
Adenosine <=> Adenine. Adenosine + Orthophosphate <=> Adenine + alpha-D-Ribose 1-phosphate (R01561, EC 2.4.2.1). Catalysed by purine-nucleoside phosphorylase: ATN24_14290; purine-nucleoside phosphorylase: ATN24_05710, ATN24_14330; purine-nucleoside/S-methyl-5'-thioadenosine phosphorylase / adenosine deaminase: ATN24_07245.
AMP <=> Adenine. AMP + Diphosphate <=> Adenine + 5-Phospho-alpha-D-ribose 1-diphosphate (R00190, EC 2.4.2.7). Catalysed by adenine phosphoribosyltransferase: ATN24_12910.
ATP <=> 3',5'-Cyclic AMP. ATP <=> 3',5'-Cyclic AMP + Diphosphate (R00089, EC 4.6.1.1). Catalysed by adenylate cyclase, class 2: ATN24_15270.
3',5'-Cyclic AMP <=> AMP. 3',5'-Cyclic AMP + H2O <=> AMP (R00191, EC 3.1.4.53). Catalysed by 3',5'-cyclic-AMP phosphodiesterase: ATN24_17940.
dATP <=> dADP. dATP + Pyruvate <=> dADP + Phosphoenolpyruvate (R01138, EC 2.7.1.40). Catalysed by pyruvate kinase: ATN24_00040, ATN24_04085, ATN24_13405, ATN24_16945.
dADP <=> dAMP. ATP + dAMP <=> ADP + dADP (R01547, EC 2.7.4.3). Catalysed by adenylate kinase: ATN24_02525.
dAMP <=> Deoxyadenosine. dAMP + H2O <=> Deoxyadenosine + Orthophosphate (R02088, EC 3.1.3.5). Catalysed by 2',3'-cyclic-nucleotide 2'-phosphodiesterase / 3'-nucleotidase / 5'-nucleotidase: ATN24_09120.
Deoxyadenosine <=> Deoxyinosine. Deoxyadenosine + H2O <=> Deoxyinosine + Ammonia (R02556, EC 3.5.4.4). Catalysed by adenosine deaminase: ATN24_19445.
Deoxyadenosine <=> Adenine. Deoxyadenosine + Orthophosphate <=> Adenine + 2-Deoxy-D-ribose 1-phosphate (R02557, EC 2.4.2.1). Catalysed by purine-nucleoside phosphorylase: ATN24_14290; purine-nucleoside phosphorylase: ATN24_05710, ATN24_14330.
ATP <=> dATP. ATP + Formate <=> dATP + CO2 + H2O (R11634, EC 1.1.98.6). Catalysed by ribonucleoside-triphosphate reductase (formate): ATN24_01895, ATN24_18385.
Sulfite <=> Hydrogen sulfide. Sulfite + 3 NADH + 3 H+ <=> Hydrogen sulfide + 3 NAD+ + 3 H2O (R10146). Catalysed by anaerobic sulfite reductase subunit C: ATN24_12850, ATN24_17915; anaerobic sulfite reductase subunit A: ATN24_12860, ATN24_17925; anaerobic sulfite reductase subunit B: ATN24_12855, ATN24_17920.
Cob(I)yrinate a,c diamide <=> Adenosyl cobyrinate a,c diamide. Cob(I)yrinate a,c diamide + ATP <=> Adenosyl cobyrinate a,c diamide + Triphosphate (R05220, EC 2.5.1.17). Catalysed by cob(I)alamin adenosyltransferase: ATN24_19810.
1-(5'-Phosphoribosyl)-5-amino-4-imidazolecarboxamide <=> 5-Amino-4-imidazolecarboxyamide. 1-(5'-Phosphoribosyl)-5-amino-4-imidazolecarboxamide + Diphosphate <=> 5-Amino-4-imidazolecarboxyamide + 5-Phospho-alpha-D-ribose 1-diphosphate (R04378, EC 2.4.2.7). Catalysed by adenine phosphoribosyltransferase: ATN24_12910.
Hypoxanthine <=> Adenine. Adenine + H2O <=> Hypoxanthine + Ammonia (R01244, EC 3.5.4.2). Catalysed by adenine deaminase: ATN24_14180.
Hypoxanthine <=> Deoxyinosine. Deoxyinosine + Orthophosphate <=> Hypoxanthine + 2-Deoxy-D-ribose 1-phosphate (R02748, EC 2.4.2.1). Catalysed by purine-nucleoside phosphorylase: ATN24_14290; purine-nucleoside phosphorylase: ATN24_05710, ATN24_14330.
IMP <=> Hypoxanthine. IMP + Diphosphate <=> Hypoxanthine + 5-Phospho-alpha-D-ribose 1-diphosphate (R01132, EC 2.4.2.8). Catalysed by hypoxanthine phosphoribosyltransferase: ATN24_02095, ATN24_06225.
Dimethylallyl diphosphate <=> tRNA containing 6-isopentenyladenosine. Dimethylallyl diphosphate + tRNA adenine <=> Diphosphate + tRNA containing 6-isopentenyladenosine (R01122, EC 2.5.1.75). Catalysed by tRNA dimethylallyltransferase: ATN24_09890.
2-Oxobutanoate <=> Propanoyl-CoA. 2-Oxobutanoate + CoA <=> Propanoyl-CoA + Formate (R06987, EC 2.3.1.54). Catalysed by formate C-acetyltransferase: ATN24_06705, ATN24_18890.
D-Fructose <=> D-Fructose 6-phosphate. ATP + D-Fructose <=> ADP + D-Fructose 6-phosphate (R00760, EC 2.7.1.4). Catalysed by fructokinase: ATN24_00805.
D-Fructose 1-phosphate <=> Glycerone phosphate. D-Fructose 1-phosphate <=> Glycerone phosphate + D-Glyceraldehyde (R02568, EC 4.1.2.13). Catalysed by fructose-bisphosphate aldolase, class II: ATN24_10070.
D-Fructose 1-phosphate <=> D-Fructose 1,6-bisphosphate. ATP + D-Fructose 1-phosphate <=> ADP + D-Fructose 1,6-bisphosphate (R13203, EC 2.7.1.56). Catalysed by 1-phosphofructokinase: ATN24_11405.
D-Mannose <=> D-Mannose 6-phosphate. Protein N(pi)-phospho-L-histidine + D-Mannose <=> Protein histidine + D-Mannose 6-phosphate (R02630, EC 2.7.1.191). Catalysed by mannose PTS system EIIAB component: ATN24_18280; mannose PTS system EIIC component: ATN24_18285, ATN24_20020; mannose PTS system EIID component: ATN24_18290.
D-Fructose <=> D-Fructose 1-phosphate. Protein N(pi)-phospho-L-histidine + D-Fructose <=> Protein histidine + D-Fructose 1-phosphate (R03232, EC 2.7.1.202). Catalysed by fructose PTS system EIIBC or EIIC component: ATN24_11400.
alpha-D-Glucose <=> beta-D-Glucose (R01602, EC 5.1.3.3). Catalysed by aldose 1-epimerase: ATN24_14600, ATN24_14880.
beta-D-Glucose <=> beta-D-Glucose 6-phosphate. ATP + beta-D-Glucose <=> ADP + beta-D-Glucose 6-phosphate (R01600, EC 2.7.1.2). Catalysed by glucokinase: ATN24_14700.
alpha-D-Glucose <=> Dextrin. Dextrin + H2O <=> D-Glucose + Dextrin (R01791, EC 3.2.1.10). Catalysed by oligo-1,6-glucosidase: ATN24_11065, ATN24_14535.
alpha-D-Glucose 6-phosphate <=> alpha-D-Glucose. Protein N(pi)-phospho-L-histidine + D-Glucose <=> Protein histidine + alpha-D-Glucose 6-phosphate (R02738, EC 2.7.1.199). Catalysed by sugar PTS system EIIA component: ATN24_00500, ATN24_17600; glucose PTS system EIICBA or EIICB component: ATN24_00505.
CTP <=> CMP. CTP + H2O <=> CMP + Diphosphate (R00515, EC 3.6.1.-). Catalysed by nucleoside triphosphate pyrophosphatase: ATN24_04105.
CMP <=> Cytidine. CMP + H2O <=> Cytidine + Orthophosphate (R00511, EC 3.1.3.5). Catalysed by 2',3'-cyclic-nucleotide 2'-phosphodiesterase / 3'-nucleotidase / 5'-nucleotidase: ATN24_09120.
Cytidine <=> Uridine. Cytidine + H2O <=> Uridine + Ammonia (R01878, EC 3.5.4.5). Catalysed by cytidine deaminase: ATN24_05705, ATN24_14355.
Uracil <=> Cytosine. Cytosine + H2O <=> Uracil + Ammonia (R00974, EC 3.5.4.1). Catalysed by cytosine/creatinine deaminase: ATN24_08960.
Cytidine <=> Cytosine. Cytidine + Orthophosphate <=> Cytosine + alpha-D-Ribose 1-phosphate (R02296, EC 2.4.2.2). Catalysed by pyrimidine-nucleoside phosphorylase: deoA.
CMP <=> Cytidine. ATP + Cytidine <=> ADP + CMP (R00513, EC 2.7.1.48). Catalysed by uridine kinase: ATN24_12550, ATN24_15180.
CMP <=> Cytidine. UTP + Cytidine <=> UDP + CMP (R00516). Catalysed by uridine kinase: ATN24_12550, ATN24_15180.
CMP <=> Cytidine. GTP + Cytidine <=> GDP + CMP (R00517, EC 2.7.1.48). Catalysed by uridine kinase: ATN24_12550, ATN24_15180.
CMP <=> Cytidine. dATP + Cytidine <=> dADP + CMP (R01548). Catalysed by uridine kinase: ATN24_12550, ATN24_15180.
CMP <=> Cytidine. dGTP + Cytidine <=> dGDP + CMP (R02091). Catalysed by uridine kinase: ATN24_12550, ATN24_15180.
CMP <=> Cytidine. dCTP + Cytidine <=> dCDP + CMP (R02371). Catalysed by uridine kinase: ATN24_12550, ATN24_15180.
CMP <=> Cytidine. dUTP + Cytidine <=> dUDP + CMP (R02372). Catalysed by uridine kinase: ATN24_12550, ATN24_15180.
CDP <=> CMP. ATP + CMP <=> ADP + CDP (R00512, EC 2.7.4.25). Catalysed by CMP/dCMP kinase: ATN24_09810.
dCTP <=> dUTP. dCTP + H2O <=> dUTP + Ammonia (R02325, EC 3.5.4.13). Catalysed by dCTP deaminase: ATN24_15580.
dUDP <=> dUMP. ATP + dUMP <=> ADP + dUDP (R02098, EC 2.7.4.9). Catalysed by dTMP kinase: ATN24_02215.
dUMP <=> dCMP. dCMP + H2O <=> dUMP + Ammonia (R01663, EC 3.5.4.12). Catalysed by dCMP deaminase: ATN24_03765.
dUTP <=> UTP. UTP + Formate <=> dUTP + CO2 + H2O (R11635, EC 1.1.98.6). Catalysed by ribonucleoside-triphosphate reductase (formate): ATN24_01895, ATN24_18385.
CTP <=> dCTP. CTP + Formate <=> dCTP + CO2 + H2O (R11636, EC 1.1.98.6). Catalysed by ribonucleoside-triphosphate reductase (formate): ATN24_01895, ATN24_18385.
D-Lysine <=> 6-Amino-2-oxohexanoate. D-Lysine + 2-Oxo acid <=> 6-Amino-2-oxohexanoate + D-Amino acid (R02851, EC 2.6.1.21). Catalysed by D-alanine transaminase: ATN24_05885.
L-Serine <=> Dehydroalanine. L-Serine <=> Dehydroalanine + H2O (R00590, EC 4.3.1.17). Catalysed by L-serine dehydratase: ATN24_15160, ATN24_15165.
L-Serine <=> 5,10-Methylenetetrahydromethanopterin. L-Serine + 5,6,7,8-Tetrahydromethanopterin <=> 5,10-Methylenetetrahydromethanopterin + Glycine + H2O (R09099, EC 2.1.2.1). Catalysed by glycine hydroxymethyltransferase: ATN24_12420.
Hydroxyproline <=> L-1-Pyrroline-3-hydroxy-5-carboxylate. Hydroxyproline + NAD+ <=> L-1-Pyrroline-3-hydroxy-5-carboxylate + NADH + H+ (R03291, EC 1.5.1.2). Catalysed by pyrroline-5-carboxylate reductase: ATN24_01290.
Hydroxyproline <=> L-1-Pyrroline-3-hydroxy-5-carboxylate. Hydroxyproline + NADP+ <=> L-1-Pyrroline-3-hydroxy-5-carboxylate + NADPH + H+ (R03293, EC 1.5.1.2). Catalysed by pyrroline-5-carboxylate reductase: ATN24_01290.
alpha-D-Ribose 1-phosphate <=> D-Ribose 5-phosphate (R01057, EC 5.4.2.2, 5.4.2.7). Catalysed by phosphoglucomutase: ATN24_06590; phosphopentomutase: ATN24_14305, ATN24_14345.
UMP <=> UTP. UTP + H2O <=> UMP + Diphosphate (R00662, EC 3.6.1.-). Catalysed by nucleoside triphosphate pyrophosphatase: ATN24_04105.
UMP <=> Uridine. UMP + H2O <=> Uridine + Orthophosphate (R00963, EC 3.1.3.5). Catalysed by 2',3'-cyclic-nucleotide 2'-phosphodiesterase / 3'-nucleotidase / 5'-nucleotidase: ATN24_09120.
UMP <=> Uracil. UMP + Diphosphate <=> Uracil + 5-Phospho-alpha-D-ribose 1-diphosphate (R00966, EC 2.4.2.9). Catalysed by uracil phosphoribosyltransferase: upp (ATN24_03760); pyrimidine operon attenuation protein / uracil phosphoribosyltransferase: ATN24_12150.
UMP <=> Uridine. UTP + Uridine <=> UDP + UMP (R00967). Catalysed by uridine kinase: ATN24_12550, ATN24_15180.
UMP <=> Uridine. GTP + Uridine <=> GDP + UMP (R00968, EC 2.7.1.48). Catalysed by uridine kinase: ATN24_12550, ATN24_15180.
UMP <=> Uridine. ITP + Uridine <=> IDP + UMP (R00970). Catalysed by uridine kinase: ATN24_12550, ATN24_15180.
UMP <=> Uridine. dGTP + Uridine <=> dGDP + UMP (R01880). Catalysed by uridine kinase: ATN24_12550, ATN24_15180.
UMP <=> Uridine. dTTP + Uridine <=> dTDP + UMP (R02097). Catalysed by uridine kinase: ATN24_12550, ATN24_15180.
UMP <=> Uridine. dCTP + Uridine <=> dCDP + UMP (R02327). Catalysed by uridine kinase: ATN24_12550, ATN24_15180.
UMP <=> Uridine. dUTP + Uridine <=> dUDP + UMP (R02332). Catalysed by uridine kinase: ATN24_12550, ATN24_15180.
Thiamin diphosphate <=> Thiamin monophosphate. Thiamin diphosphate + H2O <=> Thiamin monophosphate + Orthophosphate (R00615, EC 3.6.1.-). Catalysed by ribosome biogenesis GTPase / thiamine phosphate phosphatase: ATN24_07390.
Thiamin diphosphate <=> Thiamin triphosphate. Thiamin diphosphate + ADP <=> Thiamin triphosphate + AMP (R11319, EC 2.7.4.3). Catalysed by adenylate kinase: ATN24_02525.
Menaquinone <=> Menaquinol. Menaquinone + H+ + NADH <=> Menaquinol + NAD+ (R02964, EC 1.6.5.2). Catalysed by NAD(P)H dehydrogenase (quinone): ATN24_14650.
Carboxynorspermidine <=> Norspermidine. Carboxynorspermidine <=> Norspermidine + CO2 (R09082, EC 4.1.1.96). Catalysed by carboxynorspermidine decarboxylase: ATN24_14660.
meso-2,6-Diaminoheptanedioate <=> UDP-N-acetylmuramoyl-L-alanyl-gamma-D-glutamyl-meso-2,6-diaminopimelate. ATP + UDP-N-acetylmuramoyl-L-alanyl-D-glutamate + meso-2,6-Diaminoheptanedioate <=> ADP + Orthophosphate + UDP-N-acetylmuramoyl-L-alanyl-gamma-D-glutamyl-meso-2,6-diaminopimelate (R02788, EC 6.3.2.13). Catalysed by UDP-N-acetylmuramoyl-L-alanyl-D-glutamate--2,6-diaminopimelate ligase: ATN24_12225.
UDP-N-acetylmuramoyl-L-alanyl-gamma-D-glutamyl-meso-2,6-diaminopimelate <=> UDP-N-acetylmuramoyl-L-alanyl-D-glutamyl-6-carboxy-L-lysyl-D-alanyl-D-alanine. ATP + UDP-N-acetylmuramoyl-L-alanyl-gamma-D-glutamyl-meso-2,6-diaminopimelate + D-Alanyl-D-alanine <=> ADP + Orthophosphate + UDP-N-acetylmuramoyl-L-alanyl-D-glutamyl-6-carboxy-L-lysyl-D-alanyl-D-alanine (R04617, EC 6.3.2.10). Catalysed by UDP-N-acetylmuramoyl-tripeptide--D-alanyl-D-alanine ligase: ATN24_12220.
UDP-N-acetylmuramoyl-L-alanyl-D-glutamyl-6-carboxy-L-lysyl-D-alanyl-D-alanine <=> Undecaprenyl-diphospho-N-acetylmuramoyl-L-alanyl-D-glutamyl-meso-2,6-diaminopimeloyl-D-alanyl-D-alanine. UDP-N-acetylmuramoyl-L-alanyl-D-glutamyl-6-carboxy-L-lysyl-D-alanyl-D-alanine + di-trans,poly-cis-Undecaprenyl phosphate <=> UMP + Undecaprenyl-diphospho-N-acetylmuramoyl-L-alanyl-D-glutamyl-meso-2,6-diaminopimeloyl-D-alanyl-D-alanine (R05630, EC 2.7.8.13). Catalysed by phospho-N-acetylmuramoyl-pentapeptide-transferase: ATN24_12215.
Undecaprenyl-diphospho-N-acetylmuramoyl-L-alanyl-D-glutamyl-meso-2,6-diaminopimeloyl-D-alanyl-D-alanine <=> Undecaprenyl-diphospho-N-acetylmuramoyl-(N-acetylglucosamine)-L-alanyl-D-glutamyl-meso-2,6-diaminopimeloyl-D-alanyl-D-alanine. Undecaprenyl-diphospho-N-acetylmuramoyl-L-alanyl-D-glutamyl-meso-2,6-diaminopimeloyl-D-alanyl-D-alanine + UDP-N-acetyl-alpha-D-glucosamine <=> Undecaprenyl-diphospho-N-acetylmuramoyl-(N-acetylglucosamine)-L-alanyl-D-glutamyl-meso-2,6-diaminopimeloyl-D-alanyl-D-alanine + UDP (R05032, EC 2.4.1.227). Catalysed by UDP-N-acetylglucosamine--N-acetylmuramyl-(pentapeptide) pyrophosphoryl-undecaprenol N-acetylglucosamine transferase: ATN24_04790.
Sucrose <=> D-Glucose + D-Fructose. Sucrose + H2O <=> D-Fructose + D-Glucose (R00801, EC 3.2.1.10, 3.2.1.20, 3.2.1.26). Catalysed by oligo-1,6-glucosidase: ATN24_11065, ATN24_14535; alpha-glucosidase: ATN24_02820, ATN24_04010; beta-fructofuranosidase: ATN24_00810.
Sucrose <=> D-Glucose 1-phosphate. Sucrose + Orthophosphate <=> D-Fructose + D-Glucose 1-phosphate (R00803, EC 2.4.1.7). Catalysed by sucrose phosphorylase: ATN24_14760.
alpha,alpha'-Trehalose 6-phosphate <=> D-Glucose. H2O + alpha,alpha'-Trehalose 6-phosphate <=> D-Glucose + D-Glucose 6-phosphate (R00837, EC 3.2.1.122, 3.2.1.93). Catalysed by trehalose-6-phosphate hydrolase: ATN24_19315; maltose-6'-phosphate glucosidase: ATN24_17605.
Cellobiose <=> D-Glucose 1-phosphate. Cellobiose + Orthophosphate <=> D-Glucose 1-phosphate + D-Glucose (R00952, EC 2.4.1.20). Catalysed by cellobiose phosphorylase: ATN24_15945.
Cellulose <=> Cellodextrin. Cellulose + H2O <=> Cellulose + Cellodextrin (R11307, EC 3.2.1.4). Catalysed by endoglucanase: ATN24_16655.
Cellodextrin <=> Cellobiose (R11308, EC 3.2.1.4). Catalysed by endoglucanase: ATN24_16655.
1,3-beta-D-Glucan <=> D-Glucose. 1,3-beta-D-Glucan + H2O <=> D-Glucose + 1,3-beta-D-Glucan (R00308, EC 3.2.1.58). Catalysed by glucan 1,3-beta-glucosidase: ATN24_18870.
D-Glucuronolactone <=> D-Glucarate. D-Glucuronolactone + NAD+ + 2 H2O <=> D-Glucarate + NADH + H+ (R02957, EC 1.2.1.3). Catalysed by aldehyde dehydrogenase (NAD+): ATN24_12345.
L-Arabinose <=> L-Ribulose (R01761, EC 5.3.1.4). Catalysed by L-arabinose isomerase: ATN24_14875.
Indole-3-acetaldehyde <=> Indole-3-acetate. Indole-3-acetaldehyde + NAD+ + H2O <=> Indole-3-acetate + NADH + H+ (R02678, EC 1.2.1.3). Catalysed by aldehyde dehydrogenase (NAD+): ATN24_12345.
Nicotinate D-ribonucleotide <=> Nicotinate. Nicotinate D-ribonucleotide + Diphosphate + ADP + Orthophosphate <=> Nicotinate + 5-Phospho-alpha-D-ribose 1-diphosphate + ATP + H2O + H+ (R01724, EC 6.3.4.21). Catalysed by nicotinate phosphoribosyltransferase: ATN24_13595.
Nicotinate <=> Nicotinamide. Nicotinamide + H2O <=> Nicotinate + Ammonia (R01268, EC 3.5.1.19). Catalysed by nicotinamidase/pyrazinamidase: ATN24_11745.
Nicotinate D-ribonucleotide <=> Deamino-NAD+. Deamino-NAD+ + H2O <=> AMP + Nicotinate D-ribonucleotide (R03004, EC 3.6.1.22). Catalysed by NAD+ diphosphatase: ATN24_19910.
Nicotinate D-ribonucleotide <=> Nicotinate D-ribonucleoside. Nicotinate D-ribonucleotide + H2O <=> Nicotinate D-ribonucleoside + Orthophosphate (R03346, EC 3.1.3.5). Catalysed by 2',3'-cyclic-nucleotide 2'-phosphodiesterase / 3'-nucleotidase / 5'-nucleotidase: ATN24_09120.
Nicotinate D-ribonucleoside <=> Nicotinate. Nicotinate D-ribonucleoside + Orthophosphate <=> Nicotinate + alpha-D-Ribose 1-phosphate + H+ (R02295, EC 2.4.2.1). Catalysed by purine-nucleoside phosphorylase: ATN24_14290; purine-nucleoside phosphorylase: ATN24_05710, ATN24_14330.
NAD+ <=> NADP+. ATP + NAD+ <=> ADP + NADP+ (R00104, EC 2.7.1.23). Catalysed by NAD+ kinase: ATN24_11985.
NAD+ <=> Nicotinamide. NAD+ + Histone N6-acetyl-L-lysine + H2O <=> Nicotinamide + Histone-L-lysine + O-Acetyl-ADP-ribose + H+ (R10633, EC 2.3.1.286). Catalysed by NAD-dependent protein deacetylase/lipoamidase: ATN24_00325.
NAD+ <=> Nicotinamide. NAD+ + Protein N6-acetyl-L-lysine + H2O <=> Nicotinamide + Protein lysine + O-Acetyl-ADP-ribose + H+ (R10634, EC 2.3.1.286). Catalysed by NAD-dependent protein deacetylase/lipoamidase: ATN24_00325.
dGDP <=> dGTP. dGTP + Pyruvate <=> dGDP + Phosphoenolpyruvate (R01858, EC 2.7.1.40). Catalysed by pyruvate kinase: ATN24_00040, ATN24_04085, ATN24_13405, ATN24_16945.
dGDP <=> dGMP. ATP + dGMP <=> ADP + dGDP (R02090, EC 2.7.4.8). Catalysed by guanylate kinase: ATN24_07340.
dCDP <=> dCMP. ATP + dCMP <=> ADP + dCDP (R01665, EC 2.7.4.25). Catalysed by CMP/dCMP kinase: ATN24_09810.
1,4-beta-D-Mannan <=> D-Mannose. 1,4-beta-D-Mannan + (n-1) H2O <=> n D-Mannose (R01332, EC 3.2.1.78). Catalysed by mannan endo-1,4-beta-mannosidase: ATN24_06355, ATN24_14105.
L-Alanine <=> D-Alanine (R00401, EC 5.1.1.1). Catalysed by alanine racemase: ATN24_05795.
D-Arginine <=> 5-Guanidino-2-oxopentanoate. D-Arginine + 2-Oxo acid <=> 5-Guanidino-2-oxopentanoate + D-Amino acid (R02924, EC 2.6.1.21). Catalysed by D-alanine transaminase: ATN24_05885.
Indole <=> L-Tryptophan. L-Serine + Indole <=> L-Tryptophan + H2O (R00674, EC 4.2.1.20). Catalysed by tryptophan synthase alpha chain: ATN24_19230; tryptophan synthase beta chain: ATN24_10075, ATN24_19225.
Pyridoxamine phosphate <=> Pyridoxamine. ATP + Pyridoxamine <=> ADP + Pyridoxamine phosphate (R02493, EC 2.7.1.35). Catalysed by pyridoxine kinase: ATN24_11415.
2-Dehydro-3-deoxy-D-gluconate <=> (4S)-4,6-Dihydroxy-2,5-dioxohexanoate. 2-Dehydro-3-deoxy-D-gluconate + NAD+ <=> (4S)-4,6-Dihydroxy-2,5-dioxohexanoate + NADH + H+ (R01542, EC 1.1.1.127). Catalysed by 2-dehydro-3-deoxy-D-gluconate 5-dehydrogenase: ATN24_11450.
O-Phospho-L-serine <=> L-Cysteine. O-Phospho-L-serine + Hydrogen sulfide <=> L-Cysteine + Orthophosphate (R07274, EC 2.5.1.47). Catalysed by cysteine synthase: ATN24_04375, ATN24_11125.
Thiamine <=> 5-(2-Hydroxyethyl)-4-methylthiazole + 4-Amino-5-hydroxymethyl-2-methylpyrimidine. Thiamine + H2O <=> 4-Amino-5-hydroxymethyl-2-methylpyrimidine + 5-(2-Hydroxyethyl)-4-methylthiazole + H+ (R02133, EC 3.5.99.2). Catalysed by thiaminase (transcriptional activator TenA): ATN24_09735.
4-Amino-5-aminomethyl-2-methylpyrimidine <=> 4-Amino-5-hydroxymethyl-2-methylpyrimidine. 4-Amino-5-aminomethyl-2-methylpyrimidine + H2O <=> 4-Amino-5-hydroxymethyl-2-methylpyrimidine + Ammonia (R09993, EC 3.5.99.2). Catalysed by thiaminase (transcriptional activator TenA): ATN24_09735.
Tryptamine <=> Indole-3-acetaldehyde. Tryptamine + H2O + Oxygen <=> Indole-3-acetaldehyde + Ammonia + Hydrogen peroxide (R02173, EC 1.4.3.4). Catalysed by monoamine oxidase: ATN24_10645.
Thymine <=> Thymidine. Thymidine + Orthophosphate <=> Thymine + 2-Deoxy-D-ribose 1-phosphate (R01570, EC 2.4.2.2). Catalysed by pyrimidine-nucleoside phosphorylase: deoA.
Thymidine <=> dTMP. ATP + Thymidine <=> ADP + dTMP (R01567, EC 2.7.1.21). Catalysed by thymidine kinase: ATN24_03730.
dTTP <=> dTMP. dTTP + H2O <=> dTMP + Diphosphate (R11323, EC 3.6.1.-). Catalysed by nucleoside triphosphate pyrophosphatase: ATN24_04105.
Thymidine <=> dTMP. dTMP + H2O <=> Thymidine + Orthophosphate (R01569, EC 3.1.3.5). Catalysed by 2',3'-cyclic-nucleotide 2'-phosphodiesterase / 3'-nucleotidase / 5'-nucleotidase: ATN24_09120.
7,8-Diaminononanoate <=> 8-Amino-7-(carboxyamino)nonanoate. 7,8-Diaminononanoate + CO2 <=> 8-Amino-7-(carboxyamino)nonanoate (R12933, EC 6.3.3.3). Catalysed by dethiobiotin synthetase: ATN24_00680.
Biotin <=> Biotinyl-5'-AMP. ATP + Biotin <=> Diphosphate + Biotinyl-5'-AMP (R01074, EC 6.3.4.15). Catalysed by BirA family transcriptional regulator, biotin operon repressor / biotin---[acetyl-CoA-carboxylase] ligase: ATN24_06740.
Biotinyl-5'-AMP <=> Holo-[carboxylase]. Biotinyl-5'-AMP + Apo-[carboxylase] <=> AMP + Holo-[carboxylase] (R05145, EC 6.3.4.15). Catalysed by BirA family transcriptional regulator, biotin operon repressor / biotin---[acetyl-CoA-carboxylase] ligase: ATN24_06740.
Allantoate <=> (S)-Ureidoglycine. Allantoate + H2O <=> (S)-Ureidoglycine + Ammonia + CO2 (R02423, EC 3.5.3.9). Catalysed by allantoate deiminase: ATN24_19520.
(S)-Ureidoglycine <=> (S)-Ureidoglycolate. (S)-Ureidoglycine + H2O <=> (S)-Ureidoglycolate + Ammonia (R05554, EC 3.5.3.26). Catalysed by (S)-ureidoglycine aminohydrolase: ATN24_19525.
(S)-Ureidoglycolate <=> Ammonia + Glyoxylate. (S)-Ureidoglycolate + H2O <=> Glyoxylate + 2 Ammonia + CO2 (R00469, EC 3.5.1.116). Catalysed by ureidoglycolate amidohydrolase: ATN24_19535.
Urea <=> HCO3-. Urea + 2 H2O <=> HCO3- + 2 Ammonia (R13420, EC 3.5.1.5). Catalysed by urease subunit alpha: ureC (ATN24_15035); urease subunit gamma: ATN24_15045.
HCO3- <=> CO2. HCO3- + H+ <=> CO2 + H2O (R10092, EC 4.2.1.1). Catalysed by carbonic anhydrase: ATN24_02910.
Starch <=> Dextrin. Starch <=> Dextrin + Maltose (R02112, EC 3.2.1.1, 3.2.1.133). Catalysed by alpha-amylase: ATN24_11260, ATN24_12480, ATN24_16105; cyclomaltodextrinase / maltogenic alpha-amylase / neopullulanase: ATN24_00470, ATN24_02940, ATN24_05775, ATN24_13325.
Cyclomaltodextrin <=> Maltodextrin. Cyclomaltodextrin + H2O <=> Maltodextrin (R03122, EC 3.2.1.54). Catalysed by cyclomaltodextrinase / maltogenic alpha-amylase / neopullulanase: ATN24_00470, ATN24_02940, ATN24_05775, ATN24_13325.
Maltodextrin <=> Maltose. Maltodextrin + H2O <=> Maltose (R11262, EC 3.2.1.1, 3.2.1.133). Catalysed by alpha-amylase: ATN24_11260, ATN24_12480, ATN24_16105; cyclomaltodextrinase / maltogenic alpha-amylase / neopullulanase: ATN24_00470, ATN24_02940, ATN24_05775, ATN24_13325.
Maltose <=> D-Glucose. Maltose + H2O <=> 2 D-Glucose (R00028, EC 3.2.1.20). Catalysed by alpha-glucosidase: ATN24_02820, ATN24_04010.
Maltose <=> D-Glucose. Amylose + n D-Glucose <=> n Maltose (R05196, EC 2.4.1.25). Catalysed by 4-alpha-glucanotransferase: ATN24_02810, ATN24_05390.
Tetrahydrobiopterin <=> 7,8-Dihydrobiopterin. Tetrahydrobiopterin + NADP+ <=> 7,8-Dihydrobiopterin + NADPH + H+ (R11765, EC 1.5.1.3). Catalysed by dihydrofolate reductase: ATN24_00620.
N-Acetylneuraminate <=> N-Acetyl-D-mannosamine. N-Acetylneuraminate <=> N-Acetyl-D-mannosamine + Pyruvate (R01811, EC 4.1.3.3). Catalysed by N-acetylneuraminate lyase: ATN24_15415, ATN24_16080.
Tyramine <=> 4-Hydroxyphenylacetaldehyde. Tyramine + H2O + Oxygen <=> 4-Hydroxyphenylacetaldehyde + Ammonia + Hydrogen peroxide (R02382, EC 1.4.3.4). Catalysed by monoamine oxidase: ATN24_10645.
N-Acylsphingosine <=> Glucosylceramide. Glucosylceramide + H2O <=> D-Glucose + N-Acylsphingosine (R01498, EC 3.2.1.45). Catalysed by glucosylceramidase: ATN24_15955.
Reduced FMN <=> Prenylated FMNH2. Dimethylallyl phosphate + Reduced FMN <=> Prenylated FMNH2 + Orthophosphate (R11225, EC 2.5.1.129). Catalysed by flavin prenyltransferase: ATN24_18705.
Molybdoenzyme molybdenum cofactor <=> Guanylyl molybdenum cofactor. Molybdoenzyme molybdenum cofactor + GTP <=> Guanylyl molybdenum cofactor + Diphosphate (R11581, EC 2.7.7.77). Catalysed by molybdenum cofactor guanylyltransferase: ATN24_12825.
Molybdoenzyme molybdenum cofactor <=> Cytidylyl molybdenum cofactor. Molybdoenzyme molybdenum cofactor + CTP <=> Cytidylyl molybdenum cofactor + Diphosphate (R11582, EC 2.7.7.76). Catalysed by molybdenum cofactor cytidylyltransferase: ATN24_10960, ATN24_20205.
Dopamine <=> 3,4-Dihydroxyphenylacetaldehyde. Dopamine + H2O + Oxygen <=> 3,4-Dihydroxyphenylacetaldehyde + Ammonia + Hydrogen peroxide (R04300, EC 1.4.3.4). Catalysed by monoamine oxidase: ATN24_10645.
3-Methoxytyramine <=> 3-Methoxy-4-hydroxyphenylacetaldehyde. 3-Methoxytyramine + H2O + Oxygen <=> 3-Methoxy-4-hydroxyphenylacetaldehyde + Hydrogen peroxide + Ammonia (R04890, EC 1.4.3.4). Catalysed by monoamine oxidase: ATN24_10645.
5-Oxoproline <=> L-Glutamate. ATP + 5-Oxoproline + 2 H2O <=> ADP + Orthophosphate + L-Glutamate (R00251, EC 3.5.2.9). Catalysed by 5-oxoprolinase (ATP-hydrolysing) subunit A: ATN24_05900.
Propanoate <=> Propanoyl-CoA. Acetyl-CoA + Propanoate <=> Acetate + Propanoyl-CoA (R00928, EC 2.8.3.1). Catalysed by propionate CoA-transferase: ATN24_08125, ATN24_12605.
Propanoate <=> Propanoyl phosphate. ATP + Propanoate <=> ADP + Propanoyl phosphate (R01353, EC 2.7.2.1). Catalysed by acetate kinase: ATN24_07460.
D-Galactosamine 6-phosphate <=> D-Tagatose 6-phosphate. D-Galactosamine 6-phosphate + H2O <=> D-Tagatose 6-phosphate + Ammonia (R08365, EC 3.5.99.-). Catalysed by D-galactosamine 6-phosphate deaminase/isomerase: ATN24_03480.
D-Tagatose 6-phosphate <=> D-Tagatose 1,6-bisphosphate. D-Tagatose 6-phosphate + ATP <=> D-Tagatose 1,6-bisphosphate + ADP (R03236, EC 2.7.1.11, 2.7.1.144). Catalysed by 6-phosphofructokinase 1: ATN24_00045, ATN24_16950; tagatose 6-phosphate kinase: ATN24_02900; ATP-dependent phosphofructokinase / diphosphate-dependent phosphofructokinase: ATN24_04690, ATN24_06660.
D-Tagatose 1,6-bisphosphate <=> D-Glyceraldehyde 3-phosphate. D-Tagatose 1,6-bisphosphate <=> Glycerone phosphate + D-Glyceraldehyde 3-phosphate (R01069, EC 4.1.2.40). Catalysed by tagatose 1,6-diphosphate aldolase GatY/KbaY: kbaY (ATN24_02895), kbaY (ATN24_03490).
D-Tagatose 6-phosphate <=> D-Tagatose 1,6-bisphosphate. CTP + D-Tagatose 6-phosphate <=> CDP + D-Tagatose 1,6-bisphosphate (R03237, EC 2.7.1.11). Catalysed by 6-phosphofructokinase 1: ATN24_00045, ATN24_16950.
D-Tagatose 6-phosphate <=> D-Tagatose 1,6-bisphosphate. UTP + D-Tagatose 6-phosphate <=> UDP + D-Tagatose 1,6-bisphosphate (R03238, EC 2.7.1.11). Catalysed by 6-phosphofructokinase 1: ATN24_00045, ATN24_16950.
D-Tagatose 6-phosphate <=> D-Tagatose 1,6-bisphosphate. ITP + D-Tagatose 6-phosphate <=> IDP + D-Tagatose 1,6-bisphosphate (R03239, EC 2.7.1.11). Catalysed by 6-phosphofructokinase 1: ATN24_00045, ATN24_16950.
Glycerone <=> Glycerone phosphate. Phosphoenolpyruvate + Glycerone <=> Pyruvate + Glycerone phosphate (R01012, EC 2.7.1.121). Catalysed by phosphoenolpyruvate---glycerone phosphotransferase subunit DhaK: ATN24_04560; phosphoenolpyruvate---glycerone phosphotransferase subunit DhaL: ATN24_04565, ATN24_18650; phosphoenolpyruvate---glycerone phosphotransferase subunit DhaM: ATN24_04570, ATN24_18655.
Glycerone <=> Glycerol. Glycerol + NAD+ <=> Glycerone + NADH + H+ (R01034, EC 1.1.1.6). Catalysed by glycerol dehydrogenase: gldA (ATN24_08780), ATN24_17610, gldA (ATN24_18640).
N-Carbamoylputrescine <=> Putrescine. N-Carbamoylputrescine + H2O <=> Putrescine + CO2 + Ammonia (R01152, EC 3.5.1.53). Catalysed by N-carbamoylputrescine amidase: ATN24_07930.
4-Aminobutyraldehyde <=> 4-Aminobutanoate. 4-Aminobutyraldehyde + NADP+ + H2O <=> 4-Aminobutanoate + NADPH + H+ (R01986, EC 1.2.1.3). Catalysed by aldehyde dehydrogenase (NAD+): ATN24_12345.
4-Aminobutyraldehyde <=> 4-Aminobutanoate. 4-Aminobutyraldehyde + NAD+ + H2O <=> 4-Aminobutanoate + NADH + H+ (R02549, EC 1.2.1.3). Catalysed by aldehyde dehydrogenase (NAD+): ATN24_12345.
Putrescine <=> N-Acetylputrescine. Acetyl-CoA + Putrescine <=> CoA + N-Acetylputrescine (R01154, EC 2.3.1.57). Catalysed by diamine N-acetyltransferase: ATN24_01535.
Putrescine <=> 4-Aminobutyraldehyde. Putrescine + 2-Oxoglutarate <=> 4-Aminobutyraldehyde + L-Glutamate (R01155, EC 2.6.1.82). Catalysed by putrescine aminotransferase: ATN24_07920.
Carboxyspermidine <=> Spermidine. Carboxyspermidine <=> Spermidine + CO2 (R09081, EC 4.1.1.96). Catalysed by carboxynorspermidine decarboxylase: ATN24_14660.
Agmatine <=> N1-[(S)-3-amino-3-carboxypropyl]agmatine. N1-[(S)-3-amino-3-carboxypropyl]agmatine + NADP+ + H2O <=> Agmatine + L-Aspartate 4-semialdehyde + NADPH + H+ (R13291, EC 1.5.1.55). Catalysed by carboxyaminopropylagmatine dehydrogenase: ATN24_14665.
L-Noradrenaline <=> 3,4-Dihydroxymandelaldehyde. L-Noradrenaline + H2O + Oxygen <=> 3,4-Dihydroxymandelaldehyde + Ammonia + Hydrogen peroxide (R02532, EC 1.4.3.4). Catalysed by monoamine oxidase: ATN24_10645.
3,4-Dihydroxymandelaldehyde <=> L-Adrenaline. L-Adrenaline + H2O + Oxygen <=> 3,4-Dihydroxymandelaldehyde + Methylamine + Hydrogen peroxide (R02919, EC 1.4.3.4). Catalysed by monoamine oxidase: ATN24_10645.
L-Metanephrine <=> 3-Methoxy-4-hydroxyphenylglycolaldehyde. L-Metanephrine + H2O + Oxygen <=> 3-Methoxy-4-hydroxyphenylglycolaldehyde + Hydrogen peroxide + Methylamine (R04894, EC 1.4.3.4). Catalysed by monoamine oxidase: ATN24_10645.
3,4-Dihydroxymandelaldehyde <=> 3,4-Dihydroxyphenylethyleneglycol. 3,4-Dihydroxyphenylethyleneglycol + NAD+ <=> 3,4-Dihydroxymandelaldehyde + NADH + H+ (R04880, EC 1.1.1.1). Catalysed by acetaldehyde dehydrogenase / alcohol dehydrogenase: ATN24_00765.
L-Normetanephrine <=> 3-Methoxy-4-hydroxyphenylglycolaldehyde. L-Normetanephrine + H2O + Oxygen <=> 3-Methoxy-4-hydroxyphenylglycolaldehyde + Ammonia + Hydrogen peroxide (R04893, EC 1.4.3.4). Catalysed by monoamine oxidase: ATN24_10645.
Creatinine <=> N-Methylhydantoin. Creatinine + H2O <=> N-Methylhydantoin + Ammonia (R02922, EC 3.5.4.21). Catalysed by cytosine/creatinine deaminase: ATN24_08960.
N-Methylhydantoin <=> N-Carbamoylsarcosine. ATP + N-Methylhydantoin + 2 H2O <=> ADP + Orthophosphate + N-Carbamoylsarcosine (R03187, EC 3.5.2.14). Catalysed by N-methylhydantoinase A: ATN24_06130.
3'-Phosphoadenylyl sulfate <=> Adenylyl sulfate. 3'-Phosphoadenylyl sulfate + H2O <=> Adenylyl sulfate + Orthophosphate (R00508, EC 3.1.3.7). Catalysed by bifunctional oligoribonuclease and PAP phosphatase NrnA: ATN24_07660.
D-Galactose <=> D-Tagatose (R13545, EC 5.3.1.4). Catalysed by L-arabinose isomerase: ATN24_14875.
Lactose <=> alpha-D-Glucose + D-Galactose. Lactose + H2O <=> alpha-D-Glucose + D-Galactose (R01678, EC 3.2.1.23). Catalysed by beta-galactosidase: ATN24_14595.
D-Galactose 6-phosphate <=> D-Tagatose 6-phosphate (R03240, EC 5.3.1.26). Catalysed by galactose-6-phosphate isomerase: ATN24_02885, ATN24_02890.
Raffinose <=> Sucrose. Raffinose + H2O <=> D-Galactose + Sucrose (R01103, EC 3.2.1.22). Catalysed by alpha-galactosidase: ATN24_14750, ATN24_15375.
Raffinose <=> Melibiose. Raffinose + H2O <=> Melibiose + D-Fructose (R02410, EC 3.2.1.26). Catalysed by beta-fructofuranosidase: ATN24_00810.
Melibiose <=> D-Glucose. Melibiose + H2O <=> D-Galactose + D-Glucose (R01101, EC 3.2.1.22). Catalysed by alpha-galactosidase: ATN24_14750, ATN24_15375.
Stachyose <=> D-Gal alpha 1->6D-Gal alpha 1->6D-Glucose. Stachyose + H2O <=> D-Gal alpha 1->6D-Gal alpha 1->6D-Glucose + D-Fructose (R03635, EC 3.2.1.26). Catalysed by beta-fructofuranosidase: ATN24_00810.

This pathway is Metabolic pathways - Clostridium butyricum.
KEGG pathway cbut01100
